One subsystem of Path2Models BMID000000142460, a genome-scale metabolic model of Mycobacterium canettii CIPT 140060008: 1 reaction and 1 gene.
The model assigns no subsystems; reactions are grouped by the KEGG pathway of their KEGG reaction, so a group may be only a fragment of its pathway. Arrows are two-way because the pipeline did not curate directions.

- Dimethylallyl diphosphate + polynucleotide <-> diphosphate(3-) + tRNA containing 6-isopentenyladenosine in the intracellular. delta2-isopentenyl-diphosphate:tRNA isopentenyltransferase (EC 2.5.1.75, 2.5.1.8), encoded by BN44_60183.

Subsystem: Zeatin biosynthesis